Starch and sucrose metabolism in an organism or community that the file does not name
Subsystem of bin_2_unicycler (gzampieri/coco_paper), a genome-scale metabolic model of an organism or community that the file does not name. It holds 4 reactions and 2 genes.
The model file names no subsystems; reactions are grouped by the subsystem or pathway that their identifiers have in BiGG, VMH, KEGG or MetaCyc, so a group may be only a fragment of its pathway.

reaction | equation | compartment | EC | gene rule | PMID
Beta-glucosidase | H2O + Cellobiose → 2 D-Glucose | cytosol | 3.2.1.74 | - | -
Maltose 6  phosphate glucosidase | H2O + Maltose 6'-phosphate → D-Glucose 6-phosphate + D-Glucose | cytosol | 3.2.1.122 | - | -
Alpha glucosidase | H2O + Maltose → 2 D-Glucose | cytosol | 3.2.1.20 | bin_2_unicycler__7_52 | -
Maltose phosphorylase | Maltose + Phosphate → D-Glucose + Beta D Glucose 1 phosphate | cytosol | 2.4.1.8 | bin_2_unicycler__19_7 | -

Genes: bin_2_unicycler__7_52, bin_2_unicycler__19_7